AGORA2 Enterococcus faecalis UAA903: Pyruvate metabolism
Organism: Enterococcus faecalis UAA903
20 reactions and 24 genes.

- Acetaldehyde + Coenzyme A + Nicotinamide adenine dinucleotide <=> Acetyl-CoA + proton + Nicotinamide adenine dinucleotide - reduced in the cytosol. acetaldehyde dehydrogenase (acetylating) (EC 1.2.1.10), encoded by SCK_RS06805 or SCK_RS10995. MetaNetX MNXR353.
- Acetyl-CoA + Carboxybiotin-carboxyl-carrier protein => Holocarboxylase (biotin covalent bound to Lys residue of apoC) + Malonyl-CoA in the cytosol. Acetyl-CoA:carbon-dioxide ligase (ADP-forming) (EC 6.4.1.2), encoded by SCK_RS15200 and SCK_RS15205. MetaNetX MNXR48676.
- Acetyl-CoA + Carbon dioxide + Reduced ferredoxin <=> Coenzyme A + Oxidized ferredoxin + proton + Pyruvate in the cytosol. Pyruvate-flavodoxin oxidoreductase (EC 1.2.7.-) (EC 1.2.7.1), encoded by SCK_RS13970 or SCK_RS12755. MetaNetX MNXR84837.
- D-lactate + Nicotinamide adenine dinucleotide <=> proton + Nicotinamide adenine dinucleotide - reduced + Pyruvate in the cytosol. D-Lactate Dehydrogenase (EC 1.1.1.28), encoded by SCK_RS08210. Rhea 16372; KEGG R00704; MetaNetX MNXR101037.
- Coenzyme A + Pyruvate => Acetyl-CoA + Formate in the cytosol. pyruvate formate lyase (EC 2.3.1.54), encoded by SCK_RS10940 or SCK_RS10935. MetaNetX MNXR4175.
- Acetyl-CoA + hydrogenphosphate <=> Acetyl phosphate + Coenzyme A in the cytosol. phosphotransacetylase (EC 2.3.1.8), encoded by SCK_RS07080. MetaNetX MNXR4502.
- Acetate + ATP <=> Acetyl phosphate + ADP in the cytosol. acetate kinase (EC 2.7.2.1), encoded by SCK_RS12470. MetaNetX MNXR390.
- D-Glyceraldehyde + proton + Nicotinamide adenine dinucleotide - reduced <=> Glycerol + Nicotinamide adenine dinucleotide in the cytosol. alcohol dehydrogenase (glycerol) (EC 1.1.1.1), encoded by SCK_RS06805 or SCK_RS11930 or SCK_RS11040. MetaNetX MNXR68334.
- butanol + Nicotinamide adenine dinucleotide <=> Butanal + proton + Nicotinamide adenine dinucleotide - reduced in the cytosol. alcohol dehydrogenase (butanol) (EC 1.1.1.-), encoded by unknown gene and SCK_RS04275. MetaNetX MNXR15352.
- glycerone + Phosphoenolpyruvate => Dihydroxyacetone phosphate + Pyruvate in the cytosol. Dihydroxyacetone phosphotransferase (EC 2.7.1.121), encoded by SCK_RS10045 or SCK_RS10045 or SCK_RS10055 or SCK_RS10050. MetaNetX MNXR1539.
- Dihydroxyacetone phosphate => methylglyoxal + hydrogenphosphate in the cytosol. Methylglyoxal Synthase (EC 4.2.3.3), encoded by SCK_RS07000. Rhea 17940; KEGG R01016; MetaNetX MNXR101551.
- Reduced glutathione + methylglyoxal => (R)-S-lactoylglutathionate(1-) in the cytosol. Lactoylglutathione Lyase (EC 4.4.1.5), encoded by SCK_RS08975. Rhea 19072; KEGG R02530; MetaNetX MNXR100355.
- Water + (R)-S-lactoylglutathionate(1-) => Reduced glutathione + proton + D-lactate in the cytosol. Hydroxyacylglutathione Hydrolase (EC 3.1.2.6), encoded by SCK_RS13555. Rhea 25248; KEGG R01736; MetaNetX MNXR100353.
- 2 Ferricytochrome c + D-lactate => 2 Ferrocytochrome C + 2 proton + Pyruvate in the cytosol. D-Lactate dehydrogenase irreversible (EC 1.1.2.4, 1.1.2.5), encoded by SCK_RS08210. MetaNetX MNXR68632.
- D-lactate + Ubiquinone-8 => Pyruvate + Ubiquinol-8 in the cytosol. D-lactate dehydrogenase (EC 1.1.2.4), encoded by SCK_RS08210. MetaNetX MNXR69308.
- Water + (S)-lactaldehyde + Nicotinamide adenine dinucleotide => 2 proton + L-lactate + Nicotinamide adenine dinucleotide - reduced in the cytosol. Lactaldehyde Dehydrogenase (EC 1.2.1.22), encoded by SCK_RS04555. Rhea 14280; KEGG R01446; MetaNetX MNXR101018.
- 2 Ferricytochrome c + L-lactate => 2 Ferrocytochrome C + 2 proton + Pyruvate in the cytosol. L-Lactate dehydrogenase, irreversible, encoded by SCK_RS04560 or SCK_RS05550.
- L-lactate + Ubiquinone-8 => Pyruvate + Ubiquinol-8 in the cytosol. L-Lactate dehydrogenase (ubiquinone) (EC 1.1.2.3), encoded by SCK_RS05550 or SCK_RS04560. MetaNetX MNXR55668.
- L-lactate + Menaquinone 8 => Menaquinol 8 + Pyruvate in the cytosol. L-Lactate dehydrogenase (menaquinone) (EC 1.1.2.3), encoded by SCK_RS05550 or SCK_RS04560. MetaNetX MNXR69304.
- L-malate + Nicotinamide adenine dinucleotide phosphate => Carbon dioxide + Nicotinamide adenine dinucleotide phosphate - reduced + Pyruvate in the cytosol. Malic Enzyme (NADP) (EC 1.1.1.40), encoded by SCK_RS09300. Rhea 18256; KEGG R00216; MetaNetX MNXR101443.